# Cardiolipin Biosynthesis CL(16:1(9Z)/18:3(6Z,9Z,12Z)/18:3(9Z,12Z,15Z)/20:0) (SMP0084263, PW085281)

Organism: Caenorhabditis elegans
Category: Metabolite Pathway / Metabolic

## Steps
1. NADH + Dihydroxyacetone phosphate + Hydrogen Ion => NAD + Glycerol 3-phosphate; catalyst: Glycerol-3-phosphate dehydrogenase [NAD(+)], cytoplasmic (gpdh-2)
2. Palmitoleyl-CoA + Glycerol 3-phosphate => Coenzyme A + LPA(16:1(9Z)/0:0); catalyst: Probable glycerol-3-phosphate acyltransferase, mitochondrial (acl-6)
3. LPA(16:1(9Z)/0:0) + gamma-Linolenoyl-CoA => Coenzyme A + PA(16:1(9Z)/18:3(6Z,9Z,12Z)); catalyst: Putative 1-acyl-sn-glycerol-3-phosphate acyltransferase acl-1 (acl-1)
4. Transport: PA(16:1(9Z)/18:3(6Z,9Z,12Z)) [Mitochondrial Outer Membrane] => PA(16:1(9Z)/18:3(6Z,9Z,12Z)) [Mitochondrial Inner Membrane]
5. PA(16:1(9Z)/18:3(6Z,9Z,12Z)) + Cytidine triphosphate => CDP-DG(16:1(9Z)/18:3(6Z,9Z,12Z)) + Pyrophosphate; catalyst: Phosphatidate cytidylyltransferase (cdgs-1); EC 2.7.7.41
6. CDP-DG(16:1(9Z)/18:3(6Z,9Z,12Z)) + Glycerol 3-phosphate => Cytidine monophosphate + PGP(16:1(9Z)/18:3(6Z,9Z,12Z)); catalyst: CDP-diacylglycerol--glycerol-3-phosphate 3-phosphatidyltransferase (pgs-1); EC 2.7.8.5
7. Water + PGP(16:1(9Z)/18:3(6Z,9Z,12Z)) => PG(16:1(9Z)/18:3(6Z,9Z,12Z)) + Phosphate; catalyst: Uncharacterized protein (F13D11.3)
8. PG(16:1(9Z)/18:3(6Z,9Z,12Z)) + CDP-DG(18:3(9Z,12Z,15Z)/20:0) => Cytidine monophosphate + CL(16:1(9Z)/18:3(6Z,9Z,12Z)/18:3(9Z,12Z,15Z)/20:0); catalyst: Probable cardiolipin synthase (CMP-forming) (crls-1)

## Linked pathways
Glycolysis via Dihydroxyacetone phosphate

## Proteins
Probable glycerol-3-phosphate dehydrogenase 2 (gpdh-2, P34517); Probable cardiolipin synthase (CMP-forming) (crls-1, O01916); Uncharacterized protein (F13D11.3, Q19388); CDP-diacylglycerol--glycerol-3-phosphate 3-phosphatidyltransferase (pgs-1, Q9BL79); Phosphatidate cytidylyltransferase (cdgs-1, P53439); Putative 1-acyl-sn-glycerol-3-phosphate acyltransferase acl-1 (acl-1, Q93841); Probable glycerol-3-phosphate acyltransferase, mitochondrial (acl-6, Q22949)

## Metabolites
CDP-DG(16:1(9Z)/18:3(6Z,9Z,12Z)); CDP-DG(18:3(9Z,12Z,15Z)/20:0); CL(16:1(9Z)/18:3(6Z,9Z,12Z)/18:3(9Z,12Z,15Z)/20:0); Coenzyme A; Cytidine monophosphate; Cytidine triphosphate; Dihydroxyacetone phosphate; Glycerol 3-phosphate; Hydrogen Ion; LPA(16:1(9Z)/0:0); NAD; NADH; PA(16:1(9Z)/18:3(6Z,9Z,12Z)); PG(16:1(9Z)/18:3(6Z,9Z,12Z)); PGP(16:1(9Z)/18:3(6Z,9Z,12Z)); Palmitoleyl-CoA; Phosphate; Pyrophosphate; Water; gamma-Linolenoyl-CoA

## Summary
Cardiolipin (CL) is an important component of the inner mitochondrial membrane where it constitutes about 20% of the total lipid composition. It is essential for the optimal function of numerous enzymes that are involved in mitochondrial energy metabolism (Wikipedia). Cardiolipin biosynthesis occurs mainly in the mitochondria, but there also exists an alternative synthesis route for CDP-diacylglycerol that takes place in the endoplasmic reticulum. This second route may supplement this pathway. All membrane-localized enzymes are coloured dark green in the image. First, dihydroxyacetone phosphate (or glycerone phosphate) from glycolysis is used by the cytosolic enzyme glycerol-3-phosphate dehydrogenase [NAD(+)] to synthesize sn-glycerol 3-phosphate. Second, the mitochondrial outer membrane enzyme glycerol-3-phosphate acyltransferase esterifies an acyl-group to the sn-1 position of sn-glycerol 3-phosphate to form 1-acyl-sn-glycerol 3-phosphate (lysophosphatidic acid or LPA). Third, the enzyme 1-acyl-sn-glycerol-3-phosphate acyltransferase converts LPA into phosphatidic acid (PA or 1,2-diacyl-sn-glycerol 3-phosphate) by esterifying an acyl-group to the sn-2 position of the glycerol backbone. PA is then transferred to the inner mitochondrial membrane to continue cardiolipin synthesis. Fourth, magnesium-dependent phosphatidate cytidylyltransferase catalyzes the conversion of PA into CDP-diacylglycerol. Fifth, CDP-diacylglycerol--glycerol-3-phosphate 3-phosphatidyltransferase synthesizes phosphatidylglycerophosphate (PGP). Sixth, phosphatidylglycerophosphatase and protein-tyrosine phosphatase dephosphorylates PGP to form phosphatidylglycerol (PG). Last, cardiolipin synthase catalyzes the synthesis of cardiolipin by transferring a phosphatidyl group from a second CDP-diacylglycerol to PG.

## References
PMID 22409430, PMID 28978773, PMID 26121959, PMID 7906398, PMID 9851916, PMID 24449268